A KEGG organism pathway
Organism: Yersinia pestis Z176003 (Prokaryotes > Bacteria > Enterobacteria > Yersinia)
Genes are placed on KEGG's reference pathway by orthology. The organism may not use every step.

Reaction sequence 1:
1. D-Erythrose 4-phosphate <=> 4-Phospho-D-erythronate. D-Erythrose 4-phosphate + NAD+ + H2O <=> 4-Phospho-D-erythronate + NADH + H+ (R01825, EC 1.2.1.72). Catalysed by D-erythrose 4-phosphate dehydrogenase: epd (YPZ3_0802).
2. 4-Phospho-D-erythronate <=> 2-Oxo-3-hydroxy-4-phosphobutanoate. 4-Phospho-D-erythronate + NAD+ <=> 2-Oxo-3-hydroxy-4-phosphobutanoate + NADH + H+ (R04210, EC 1.1.1.290). Catalysed by erythronate-4-phosphate dehydrogenase: pdxB (YPZ3_2541).
3. 2-Oxo-3-hydroxy-4-phosphobutanoate <=> O-Phospho-4-hydroxy-L-threonine. O-Phospho-4-hydroxy-L-threonine + 2-Oxoglutarate <=> 2-Oxo-3-hydroxy-4-phosphobutanoate + L-Glutamate (R05085, EC 2.6.1.52). Catalysed by phosphoserine aminotransferase: YPZ3_1269.
4. O-Phospho-4-hydroxy-L-threonine => 2-Amino-3-oxo-4-phosphonooxybutyrate. O-Phospho-4-hydroxy-L-threonine + NAD+ <=> 2-Amino-3-oxo-4-phosphonooxybutyrate + NADH + H+ (R05681, EC 1.1.1.262). Catalysed by 4-hydroxythreonine-4-phosphate dehydrogenase: pdxA (YPZ3_0478).
5. 2-Amino-3-oxo-4-phosphonooxybutyrate => 3-Amino-2-oxopropyl phosphate. 2-Amino-3-oxo-4-phosphonooxybutyrate <=> 3-Amino-2-oxopropyl phosphate + CO2 (R07406, EC 1.1.1.262). Catalysed by 4-hydroxythreonine-4-phosphate dehydrogenase: pdxA.
6. 3-Amino-2-oxopropyl phosphate => Pyridoxine phosphate. 3-Amino-2-oxopropyl phosphate + 1-Deoxy-D-xylulose 5-phosphate <=> Pyridoxine phosphate + Orthophosphate + 2 H2O (R05838, EC 2.6.99.2). Catalysed by pyridoxine 5-phosphate synthase: pdxJ (YPZ3_2404).
7. Pyridoxine phosphate => Pyridoxal phosphate. Pyridoxine phosphate + Oxygen <=> Hydrogen peroxide + Pyridoxal phosphate (R00278, EC 1.4.3.5). Catalysed by pyridoxamine 5'-phosphate oxidase: pdxH (YPZ3_1513).

Further reactions:
O-Phospho-4-hydroxy-L-threonine => 4-Hydroxy-L-threonine. O-Phospho-4-hydroxy-L-threonine + H2O <=> 4-Hydroxy-L-threonine + Orthophosphate (R05086, EC 4.2.3.1). Catalysed by threonine synthase: thrC (YPZ3_0448).
Pyridoxal => Pyridoxal phosphate. ATP + Pyridoxal <=> ADP + Pyridoxal phosphate (R00174, EC 2.7.1.35). Catalysed by pyridoxine kinase: YPZ3_1515.
Pyridoxal phosphate => Pyridoxal. Pyridoxal phosphate + H2O <=> Pyridoxal + Orthophosphate (R00173, EC 3.1.3.74). Catalysed by pyridoxal phosphatase: YPZ3_1040; sugar-phosphatase / pyridoxal phosphatase: YPZ3_3384.
Pyridoxine <=> Pyridoxal. Pyridoxine + Oxygen <=> Pyridoxal + Hydrogen peroxide (R01711, EC 1.4.3.5). Catalysed by pyridoxamine 5'-phosphate oxidase: pdxH.
Pyridoxine => Pyridoxine phosphate. ATP + Pyridoxine <=> ADP + Pyridoxine phosphate (R01909, EC 2.7.1.35). Catalysed by pyridoxine kinase: YPZ3_1515.
Pyridoxine phosphate => Pyridoxine. Pyridoxine + Orthophosphate <=> Pyridoxine phosphate + H2O (R01911, EC 3.1.3.74). Catalysed by sugar-phosphatase / pyridoxal phosphatase: YPZ3_3384.
Pyridoxamine phosphate => Pyridoxal phosphate. Pyridoxamine phosphate + H2O + Oxygen <=> Pyridoxal phosphate + Ammonia + Hydrogen peroxide (R00277, EC 1.4.3.5). Catalysed by pyridoxamine 5'-phosphate oxidase: pdxH.
Pyridoxamine <=> Pyridoxal. Pyridoxamine + H2O + Oxygen <=> Pyridoxal + Ammonia + Hydrogen peroxide (R01710, EC 1.4.3.5). Catalysed by pyridoxamine 5'-phosphate oxidase: pdxH.
Pyridoxamine => Pyridoxamine phosphate. ATP + Pyridoxamine <=> ADP + Pyridoxamine phosphate (R02493, EC 2.7.1.35). Catalysed by pyridoxine kinase: YPZ3_1515.

Name of this pathway: Vitamin B6 metabolism - Yersinia pestis Z176003
KEGG pathway ypz00750
Class: Metabolism > Metabolism of cofactors and vitamins

Modules complete in this genome:
Pyridoxal phosphate biosynthesis, erythrose-4P => pyridoxal-P (M00124)
